Riboflavin metabolism in an organism or community that the file does not name
Subsystem of MEint14260 (celawson87/reverseEcology), a genome-scale metabolic model of an organism or community that the file does not name. It holds 7 reactions and 4 genes.
The model file names no subsystems; reactions are grouped by the subsystem or pathway that their identifiers have in BiGG, VMH, KEGG or MetaCyc, so a group may be only a fragment of its pathway.

1. 5-amino-6-(5-phosphoribitylamino)uracil:NADP+ 1'-oxidoreductase, EC 1.1.1.193
   NADP + 5-Amino-6--5-phosphoribitylaminouracil <=> NADPH + H+ + 5-Amino-6--5-phosphoribosylaminouracil  (cytosol)
   Genes: MEint14260_CDS_2593

2. ATP:riboflavin 5'-phosphotransferase, EC 2.7.1.26
   ATP + Riboflavin <=> ADP + FMN  (cytosol)
   Genes: MEint14260_CDS_2123 and MEint14260_CDS_2123

3. ATP:FMN adenylyltransferase, EC 2.7.7.2
   ATP + FMN => PPi + FAD  (cytosol)
   Genes: MEint14260_CDS_2123 and MEint14260_CDS_2123

4. GTP 7,8-8,9-dihydrolase (pyrophosphate-forming), EC 3.5.4.25
   3 H2O + GTP => PPi + Formate + H+ + 2,5-Diamino-6-(5'-phosphoribosylamino)-4-pyrimidineone  (cytosol)
   Genes: MEint14260_CDS_2594

5. 2,5-Diamino-6-hydroxy-4-(5-phosphoribosylamino)-pyrimidine, EC 3.5.4.26
   H2O + H+ + 2,5-Diamino-6-(5'-phosphoribosylamino)-4-pyrimidineone => NH3 + 5-Amino-6--5-phosphoribosylaminouracil  (cytosol)
   Genes: MEint14260_CDS_2593 and MEint14260_CDS_2593

6. 3,4-Dihydroxy-2-butanone 4-phosphate synthase, EC 4.1.99.12
   D-Ribulose5-phosphate => Formate + H+ + 3-4-dihydroxy-2-butanone4-phosphate  (cytosol)
   Genes: MEint14260_CDS_2594 and MEint14260_CDS_2594

7. 6,7-Dimethyl-8-(1-D-ribityl)lumazine:6,7-dimethyl-8-(1-D-ribityl), EC 2.5.1.78
   4--1-D-Ribitylamino-5-aminouracil + 3-4-dihydroxy-2-butanone4-phosphate <=> 2 H2O + Phosphate + H+ + 6-7-Dimethyl-8--1-D-ribityllumazine  (cytosol)
   Genes: MEint14260_CDS_2595

Genes: MEint14260_CDS_2593, MEint14260_CDS_2123, MEint14260_CDS_2594, MEint14260_CDS_2595